One subsystem of Clostridioides_4 (cgj-tang/MAMBO_MCMC_run), a genome-scale metabolic model of Clostridioides difficile BI1: 5 reactions and 6 genes.
The model file names no subsystems; reactions are grouped by the subsystem or pathway that their identifiers have in BiGG, VMH, KEGG or MetaCyc, so a group may be only a fragment of its pathway.

1. N-Acetyl-beta-alanine amidohydrolase, EC 3.5.1.21
   H2O + N-Acetyl-beta-alanine <=> Acetate + beta-Alanine  (cytosol_0)
   Genes: (fig|699034.5.peg.3450) or (fig|699034.5.peg.936)

2. 3 aminopropanal NAD oxidoreductase, EC 1.2.1.-, 1.2.1.19, 1.2.1.3
   NADH + 2 H+ + beta-Alanine <=> H2O + NAD + 3-Aminopropanal  (cytosol_0)
   Genes: fig|699034.5.peg.2211

3. Pantoate beta alanine ligase AMP forming, EC 6.3.2.1
   ATP + beta-Alanine + Pantoate => PPi + AMP + 2 H+ + PAN  (cytosol_0)
   Genes: fig|699034.5.peg.1458

4. beta alanyl CoA ammonia lyase acryloyl CoA forming, EC 4.3.1.6
   beta-Alanyl-CoA <=> NH3 + Acrylyl-CoA  (cytosol_0)
   Genes: fig|699034.5.peg.2505

5. L aspartate 1 carboxy lyase beta alanine forming, EC 4.1.1.11, 4.1.1.15
   L-Aspartate + H+ => CO2 + beta-Alanine  (cytosol_0)
   Genes: fig|699034.5.peg.884

Subsystem: beta-Alanine metabolism